# Cardiolipin Biosynthesis CL(16:1(9Z)/18:0/22:6(4Z,7Z,10Z,13Z,16Z,19Z)/22:5(7Z,10Z,13Z,16Z,19Z)) (SMP0210007)

Organism: Homo sapiens
Category: Metabolic

## Summary
Cardiolipin (CL) is an important component of the inner mitochondrial membrane where it constitutes about 20% of the total lipid composition. It is essential for the optimal function of numerous enzymes that are involved in mitochondrial energy metabolism (Wikipedia). Cardiolipin biosynthesis occurs mainly in the mitochondria, but there also exists an alternative synthesis route for CDP-diacylglycerol that takes place in the endoplasmic reticulum. This second route may supplement this pathway. All membrane-localized enzymes are coloured dark green in the image. First, dihydroxyacetone phosphate (or glycerone phosphate) from glycolysis is used by the cytosolic enzyme glycerol-3-phosphate dehydrogenase [NAD(+)] to synthesize sn-glycerol 3-phosphate. Second, the mitochondrial outer membrane enzyme glycerol-3-phosphate acyltransferase esterifies an acyl-group to the sn-1 position of sn-glycerol 3-phosphate to form 1-acyl-sn-glycerol 3-phosphate (lysophosphatidic acid or LPA). Third, the enzyme 1-acyl-sn-glycerol-3-phosphate acyltransferase converts LPA into phosphatidic acid (PA or 1,2-diacyl-sn-glycerol 3-phosphate) by esterifying an acyl-group to the sn-2 position of the glycerol backbone. PA is then transferred to the inner mitochondrial membrane to continue cardiolipin synthesis. Fourth, magnesium-dependent phosphatidate cytidylyltransferase catalyzes the conversion of PA into CDP-diacylglycerol. Fifth, CDP-diacylglycerol--glycerol-3-phosphate 3-phosphatidyltransferase synthesizes phosphatidylglycerophosphate (PGP). Sixth, phosphatidylglycerophosphatase and protein-tyrosine phosphatase dephosphorylates PGP to form phosphatidylglycerol (PG). Last, cardiolipin synthase catalyzes the synthesis of cardiolipin by transferring a phosphatidyl group from a second CDP-diacylglycerol to PG. It requires a divalent metal cation cofactor.

## References
PMID 16678169, PMID 21173190, PMID 22409430, PMID 18238778, PMID 24549054, PMID 7772607, PMID 14702039, PMID 17974005